A KEGG organism pathway
Organism: Kitasatospora sp. NA04385 (Prokaryotes > Bacteria > Actinomycetota > Kitasatospora)
The steps and any description are KEGG's general ones. This genome's genes are matched to them by orthology.
Only part of this genome's gene assignments is listed here.

Reaction sequence 1 (genes listed for only part of it)
Step 1: 5-Phospho-alpha-D-ribose 1-diphosphate <=> 1-(5-Phospho-D-ribosyl)-ATP. Reaction R01071.
Step 2: 1-(5-Phospho-D-ribosyl)-ATP => Phosphoribosyl-AMP. Reaction R04035.
Step 3: Phosphoribosyl-AMP => 5-(5-Phospho-D-ribosylaminoformimino)-1-(5-phosphoribosyl)-imidazole-4-carboxamide. Phosphoribosyl-AMP + H2O <=> 5-(5-Phospho-D-ribosylaminoformimino)-1-(5-phosphoribosyl)-imidazole-4-carboxamide (R04037, EC 3.5.4.19). Catalysed by phosphoribosyl-AMP cyclohydrolase: hisI (HUT16_08810).
Step 4: 5-(5-Phospho-D-ribosylaminoformimino)-1-(5-phosphoribosyl)-imidazole-4-carboxamide <=> N-(5'-Phospho-D-1'-ribulosylformimino)-5-amino-1-(5''-phospho-D-ribosyl)-4-imidazolecarboxamide (R04640, EC 5.3.1.16). Catalysed by phosphoribosyl isomerase A: priA (HUT16_08855).
Step 5: N-(5'-Phospho-D-1'-ribulosylformimino)-5-amino-1-(5''-phospho-D-ribosyl)-4-imidazolecarboxamide => D-erythro-1-(Imidazol-4-yl)glycerol 3-phosphate. N-(5'-Phospho-D-1'-ribulosylformimino)-5-amino-1-(5''-phospho-D-ribosyl)-4-imidazolecarboxamide + L-Glutamine <=> D-erythro-1-(Imidazol-4-yl)glycerol 3-phosphate + 1-(5'-Phosphoribosyl)-5-amino-4-imidazolecarboxamide + L-Glutamate (R04558, EC 4.3.2.10). Catalysed by imidazole glycerol-phosphate synthase subunit HisF: hisF (HUT16_08845); imidazole glycerol-phosphate synthase subunit HisH: hisH (HUT16_08860).
Step 6: D-erythro-1-(Imidazol-4-yl)glycerol 3-phosphate => 3-(Imidazol-4-yl)-2-oxopropyl phosphate. D-erythro-1-(Imidazol-4-yl)glycerol 3-phosphate <=> 3-(Imidazol-4-yl)-2-oxopropyl phosphate + H2O (R03457, EC 4.2.1.19). Catalysed by imidazoleglycerol-phosphate dehydratase: hisB (HUT16_08870).
Step 7: 3-(Imidazol-4-yl)-2-oxopropyl phosphate <=> L-Histidinol phosphate. Reaction R03243.
Step 8: L-Histidinol phosphate => L-Histidinol. L-Histidinol phosphate + H2O <=> L-Histidinol + Orthophosphate (R03013, EC 3.1.3.15). Catalysed by histidinol-phosphatase: hisN (HUT16_22600).
Step 9: L-Histidinol => L-Histidinal. L-Histidinol + NAD+ <=> L-Histidinal + NADH + H+ (R03012, EC 1.1.1.23). Catalysed by histidinol dehydrogenase: hisD (HUT16_08880).
Step 10: L-Histidinal => L-Histidine. L-Histidinal + H2O + NAD+ <=> L-Histidine + NADH + H+ (R01163, EC 1.1.1.23). Catalysed by histidinol dehydrogenase: hisD.

Reaction sequence 2 (genes listed for only part of it)
Step 1: L-Histidine => Urocanate. L-Histidine <=> Urocanate + Ammonia (R01168, EC 4.3.1.3). Catalysed by histidine ammonia-lyase: hutH (HUT16_12840).
Step 2: Urocanate => 4-Imidazolone-5-propanoate. 4-Imidazolone-5-propanoate <=> Urocanate + H2O (R02914, EC 4.2.1.49). Catalysed by urocanate hydratase: hutU (HUT16_12830).
Step 3: 4-Imidazolone-5-propanoate => N-Formimino-L-glutamate. 4-Imidazolone-5-propanoate + H2O <=> N-Formimino-L-glutamate (R02288, EC 3.5.2.7). Catalysed by imidazolonepropionase: HUT16_12815.
Step 4: N-Formimino-L-glutamate => N-Formyl-L-glutamate. Reaction R02286.
Step 5: N-Formyl-L-glutamate => L-Glutamate. Reaction R00525.

Further reactions
- L-Histidine => Hercynine. L-Histidine + 3 S-Adenosyl-L-methionine + H+ <=> Hercynine + 3 S-Adenosyl-L-homocysteine (R01169, EC 2.1.1.44). Catalysed by L-histidine Nalpha-methyltransferase: egtD (HUT16_30585).
- gamma-L-Glutamyl-S-(hercyn-2-yl)-L-cysteine S-oxide => S-(Hercyn-2-yl)-L-cysteine S-oxide. gamma-L-Glutamyl-S-(hercyn-2-yl)-L-cysteine S-oxide + H2O <=> S-(Hercyn-2-yl)-L-cysteine S-oxide + L-Glutamate (R11021, EC 3.5.1.118). Catalysed by gamma-glutamyl hercynylcysteine S-oxide hydrolase: egtC (HUT16_30590).
- Imidazole-4-acetaldehyde => Imidazole-4-acetate. Imidazole-4-acetaldehyde + NAD+ + H2O <=> Imidazole-4-acetate + NADH + H+ (R04065, EC 1.2.1.3). Catalysed by aldehyde dehydrogenase (NAD+): HUT16_08710, HUT16_13020.

Name of this pathway: Histidine metabolism - Kitasatospora sp. NA04385
KEGG pathway kis00340
Class: Metabolism > Amino acid metabolism

Modules complete in this genome
- Histidine biosynthesis, PRPP => histidine (M00026)
